One subsystem of 290052.5 (emmamglass/ProbioticsAndWomensHealth), a genome-scale metabolic model of Acetivibrio ethanolgignens: 4 reactions and 8 genes.
The model file names no subsystems; reactions are grouped by the subsystem or pathway that their identifiers have in BiGG, VMH, KEGG or MetaCyc, so a group may be only a fragment of its pathway.
Identifiers like bkw:BkAM31D_06720 are KEGG genes, often of other species, which seem to stand in for this genome's matching genes.

- 5-Amino-6--5-phosphoribitylaminouracil + H2O => 4--1-D-Ribitylamino-5-aminouracil + Phosphate in the cytosol. 5-amino-6-(5-phosphoribitylamino)uracil phosphatase (EC 3.1.3.-, 3.1.3.104), encoded by bkw:BkAM31D_06720 or pchi:PC41400_25605 or vne:CFK40_06575 or nge:Natgr_0733 or plv:ERIC2_c29870 or erm:EYR00_04730.
- Riboflavin + ATP <=> ADP + FMN in the cytosol. ATP:riboflavin 5'-phosphotransferase (EC 2.7.1.26), encoded by sbr:SY1_23010 or anr:Ana3638_16190.
- ATP + FMN => PPi + FAD in the cytosol. ATP:FMN adenylyltransferase (EC 2.7.7.2), encoded by sbr:SY1_23010 or anr:Ana3638_16190.
- H2O + FMN => Phosphate + H+ + Riboflavin in the cytosol. Fmn Hydrolase (EC 3.1.3.-, 3.1.3.102, 3.1.3.2), encoded by nge:Natgr_0733 or erm:EYR00_04730.

Subsystem: Riboflavin metabolism